One subsystem of Lactobacillus plantarum strain TL2766 (Tjmoutinho/Lactobacillus), a genome-scale metabolic model of Lactiplantibacillus plantarum: 5 reactions and 5 genes.
The model file names no subsystems; reactions are grouped by the subsystem or pathway that their identifiers have in BiGG, VMH, KEGG or MetaCyc, so a group may be only a fragment of its pathway.

1. L-cysteinylglycine dipeptidase, EC 3.4.11.1, 3.4.11.2, 3.4.11.23
   H2O + Cys-Gly ⇌ Glycine + L-Cysteine  (cytosol)
   Genes: 1590_._270_._peg_._2364 or 1590_._270_._peg_._721

2. gamma-L-Glutamyl-L-cysteine:glycine ligase (ADP-forming), EC 6.3.2.3
   ATP + Glycine + gamma-Glutamylcysteine → ADP + Phosphate + GSH + H+  (cytosol)
   Genes: 1590_._270_._peg_._457

3. Glutathione:hydrogen-peroxide oxidoreductase, EC 1.11.1.9
   H2O2 + 2 GSH → 2 H2O + Oxidized glutathione  (cytosol)
   Genes: 1590_._270_._peg_._2394 or 1590_._270_._peg_._2394

4. Thiosulfate:thiol sulfurtransferase, EC 2.8.1.3
   2 GSH + H2S2O3 ⇌ H+ + Sulfite + Oxidized glutathione + H2S  (cytosol)
   Genes: 1590_._270_._peg_._1889

5. L-Glutamate:L-cysteine gamma-ligase (ADP-forming), EC 6.3.2.2
   ATP + L-Glutamate + L-Cysteine → ADP + Phosphate + H+ + gamma-Glutamylcysteine  (cytosol)
   Genes: 1590_._270_._peg_._457

Genes: 1590_._270_._peg_._457, 1590_._270_._peg_._2364, 1590_._270_._peg_._721, 1590_._270_._peg_._2394, 1590_._270_._peg_._1889

Subsystem: Glutathione metabolism